One subsystem of 2015_04_14_model (marichards/methanococcus), a genome-scale metabolic model of an organism or community that the file does not name: 9 reactions and 5 genes.
The model file names no subsystems; reactions are grouped by the subsystem or pathway that their identifiers have in BiGG, VMH, KEGG or MetaCyc, so a group may be only a fragment of its pathway.

1. rxn03012, EC 3.5.99.-
   L-2-Amino-6-oxopimelate → H + H2O + tetrahydrodipicolinate  (cytosol)
   KEGG R04336

2. Acetyl-CoA:L-2,3,4,5-tetrahydrodipicolinate N2-acetyltransferase, EC 2.3.1.89
   Acetyl-CoA + H2O + tetrahydrodipicolinate → CoA + L-2-Acetamido-6-oxopimelate  (cytosol)
   Genes: mmp0350
   KEGG R04364

3. Acetyl-L,L-diaminopimelate aminotransferase, EC 2.6.1.-
   L-Glutamate + L-2-Acetamido-6-oxopimelate → 2-Oxoglutarate + N-acetyl-LL-2_6-diaminopimelate  (cytosol)
   Genes: mmp1072
   KEGG R04467

4. N6-Acetyl-LL-2,6-diaminoheptanedioate amidohydrolase, EC 3.5.1.47
   H2O + N-acetyl-LL-2_6-diaminopimelate → Acetate + LL-2_6-Diaminopimelate  (cytosol)
   KEGG R02733

5. LL-2,6-Diaminoheptanedioate 2-epimerase, EC 5.1.1.7
   LL-2_6-Diaminopimelate ⇌ meso-2_6-Diaminopimelate  (cytosol)
   Genes: mmp0917
   KEGG R02735

6. meso-2,6-Diaminoheptanedioate carboxy-lyase, EC 4.1.1.20
   H + meso-2_6-Diaminopimelate → CO2 + L-Lysine  (cytosol)
   Genes: mmp1200
   KEGG R00451

7. UDP-N-acetylmuramoyl-L-alanyl-D-glutamate:meso-2,6-, EC 6.3.2.13
   ATP + meso-2_6-Diaminopimelate + UDP-N-acetylmuramoyl-L-alanyl-D-glutamate → H + Phosphate + ADP + UDP-N-acetylmuramoyl-L-alanyl-D-gamma-glutamyl-meso-2-6-diaminopimelate  (cytosol)
   KEGG R02788

8. UDP-N-acetylmuramoyl-L-alanyl-D-glutamyl-meso-2,6-, EC 6.3.2.10, 6.3.2.15
   ATP + UDP-N-acetylmuramoyl-L-alanyl-D-gamma-glutamyl-meso-2-6-diaminopimelate + Ala-Ala → H + Phosphate + ADP + UDP-N-acetylmuramoyl-L-alanyl-D-glutamyl-6-carboxy-L-lysyl-D-alanyl-_D-alanine  (cytosol)
   KEGG R04617

9. 2,3,4,5-Tetrahydrodipicolinate:NADP+ oxidoreductase, EC 1.3.1.26
   H + NADPH + Dihydrodipicolinate → NADP + tetrahydrodipicolinate  (cytosol)
   Genes: mmp0923
   KEGG R04199

Subsystem: Lysine biosynthesis